Path2Models BMID000000141265: Polyketide sugar unit biosynthesis
Organism: Geobacillus sp. (strain Y412MC10)
4 reactions and 12 genes.
The model assigns no subsystems; reactions are grouped by the KEGG pathway of their KEGG reaction, so a group may be only a fragment of its pathway. Arrows are two-way because the pipeline did not curate directions.

1. dTDP-6-deoxy-L-talose:NADP+ 4-oxidoreductase (MNXR19172_i), EC 1.1.1.133, 1.1.1.134
   H(+) + dTDP-4-dehydro-6-deoxy-L-mannose(2-) + NADPH <=> NADP(+) + dTDP-6-deoxy-beta-L-mannose  (intracellular)
   Genes: GYMC10_5805 or MetaCyc_GH8K_5903_MONOMER
   KEGG R02776, R02777

2. dTDP-4-dehydro-6-deoxy-D-glucose 3,5-epimerase (MNXR20325_i), EC 5.1.3.13
   dTDP-4-dehydro-6-deoxy-L-mannose(2-) <=> dTDP-4-dehydro-6-deoxy-alpha-D-glucose  (intracellular)
   Genes: GYMC10_1467 or GYMC10_5807 or MetaCyc_GH8K_1493_MONOMER or MetaCyc_GH8K_5905_MONOMER
   KEGG R06514

3. dTDPglucose 4,6-hydro-lyase (MNXR5009_i), EC 4.2.1.46
   H2O + dTDP-4-dehydro-6-deoxy-alpha-D-glucose <=> dTDP-alpha-D-glucose  (intracellular)
   Genes: GYMC10_5806 or MetaCyc_GH8K_1494_MONOMER or MetaCyc_GH8K_5904_MONOMER
   KEGG R06513

4. dTTP:alpha-D-glucose-1-phosphate thymidylyltransferase (MNXR31449_i), EC 2.7.7.24, 2.7.7.33
   H(+) + diphosphate(3-) + dTDP-alpha-D-glucose <=> H(+) + dTTP(3-) + alpha-D-glucose 1-phosphate(2-)  (intracellular)
   Genes: GYMC10_1459 or GYMC10_5808 or MetaCyc_GH8K_5906_MONOMER
   KEGG R02328

Genes: GYMC10_5805, MetaCyc_GH8K_5903_MONOMER, GYMC10_1467, GYMC10_5807, MetaCyc_GH8K_1493_MONOMER, MetaCyc_GH8K_5905_MONOMER, GYMC10_5806, MetaCyc_GH8K_1494_MONOMER, MetaCyc_GH8K_5904_MONOMER, GYMC10_1459, GYMC10_5808, MetaCyc_GH8K_5906_MONOMER